Pathway: Metabolic pathways - Mangrovivirga cuniculi (part 6 of 6)
KEGG pathway fpf01100
Organism: Mangrovivirga cuniculi (Prokaryotes > Bacteria > Bacteroidota > Mangrovivirga)
The steps and any description are KEGG's general ones. This genome's genes are matched to them by orthology.

[Further reactions]
3-Oxopimeloyl-CoA <=> Glutaryl-CoA. 3-Oxopimeloyl-CoA + CoA <=> Glutaryl-CoA + Acetyl-CoA (R05586, EC 2.3.1.16). Catalysed by acetyl-CoA acyltransferase: DCC35_02440.
Biotin <=> Biotinyl-5'-AMP. ATP + Biotin <=> Diphosphate + Biotinyl-5'-AMP (R01074, EC 6.3.4.15). Catalysed by BirA family transcriptional regulator, biotin operon repressor / biotin---[acetyl-CoA-carboxylase] ligase: DCC35_04145.
Biotinyl-5'-AMP <=> Holo-[carboxylase]. Biotinyl-5'-AMP + Apo-[carboxylase] <=> AMP + Holo-[carboxylase] (R05145, EC 6.3.4.15). Catalysed by BirA family transcriptional regulator, biotin operon repressor / biotin---[acetyl-CoA-carboxylase] ligase: DCC35_04145.
HCO3- <=> CO2. HCO3- + H+ <=> CO2 + H2O (R10092, EC 4.2.1.1). Catalysed by carbonic anhydrase: DCC35_08965.
Starch <=> alpha-D-Glucose. Starch + H2O <=> D-Glucose + Starch (R01790, EC 3.2.1.3). Catalysed by glucan 1,4-alpha-glucosidase: DCC35_12765.
Starch <=> Dextrin. Starch <=> Dextrin + Maltose (R02112, EC 3.2.1.1). Catalysed by alpha-amylase: DCC35_20285.
Maltodextrin <=> Maltose. Maltodextrin + H2O <=> Maltose (R11262, EC 3.2.1.1). Catalysed by alpha-amylase: DCC35_20285.
Maltose <=> D-Glucose. Maltose + H2O <=> 2 D-Glucose (R00028, EC 3.2.1.20). Catalysed by alpha-glucosidase: DCC35_09630.
Maltose <=> D-Glucose. Maltose + Orthophosphate <=> D-Glucose + beta-D-Glucose 1-phosphate (R01555, EC 2.4.1.8). Catalysed by maltose phosphorylase: DCC35_10460.
Tetrahydrobiopterin <=> 4a-Hydroxytetrahydrobiopterin. L-Phenylalanine + Tetrahydrobiopterin + Oxygen <=> L-Tyrosine + 4a-Hydroxytetrahydrobiopterin (R07211, EC 1.14.16.1). Catalysed by phenylalanine-4-hydroxylase: DCC35_15295.
4a-Hydroxytetrahydrobiopterin <=> Dihydrobiopterin. 4a-Hydroxytetrahydrobiopterin <=> Dihydrobiopterin + H2O (R04734, EC 4.2.1.96). Catalysed by 4a-hydroxytetrahydrobiopterin dehydratase: DCC35_01065.
Tetrahydrobiopterin <=> 7,8-Dihydrobiopterin. Tetrahydrobiopterin + NADP+ <=> 7,8-Dihydrobiopterin + NADPH + H+ (R11765, EC 1.5.1.3). Catalysed by dihydrofolate reductase: DCC35_08010.
O-Acetyl-L-serine <=> S-Sulfo-L-cysteine. O-Acetyl-L-serine + Thiosulfate <=> S-Sulfo-L-cysteine + Acetate (R03132, EC 2.5.1.144). Catalysed by S-sulfo-L-cysteine synthase (O-acetyl-L-serine-dependent): cysM (DCC35_11460).
Naringenin <=> Naringenin 7-O-beta-D-glucoside. Naringenin 7-O-beta-D-glucoside + H2O <=> Naringenin + beta-D-Glucose (R13081, EC 3.2.1.21). Catalysed by beta-glucosidase: DCC35_06805, DCC35_07045, DCC35_09185.
Tyramine <=> 4-Hydroxyphenylacetaldehyde. Tyramine + H2O + Oxygen <=> 4-Hydroxyphenylacetaldehyde + Ammonia + Hydrogen peroxide (R02382, EC 1.4.3.4). Catalysed by monoamine oxidase: DCC35_18265.
(S)-4-Hydroxymandelonitrile <=> Dhurrin. Dhurrin + H2O <=> (S)-4-Hydroxymandelonitrile + beta-D-Glucose (R10035, EC 3.2.1.21). Catalysed by beta-glucosidase: DCC35_06805, DCC35_07045, DCC35_09185.
Galactosylceramide <=> Sulfatide. Sulfatide + H2O <=> Galactosylceramide + Sulfate (R04856, EC 3.1.6.1). Catalysed by arylsulfatase: DCC35_12110, DCC35_12120, DCC35_12125, DCC35_13555.
Molybdoenzyme molybdenum cofactor <=> Cytidylyl molybdenum cofactor. Molybdoenzyme molybdenum cofactor + CTP <=> Cytidylyl molybdenum cofactor + Diphosphate (R11582, EC 2.7.7.76). Catalysed by molybdenum cofactor cytidylyltransferase: DCC35_12250.
Dopamine <=> 3,4-Dihydroxyphenylacetaldehyde. Dopamine + H2O + Oxygen <=> 3,4-Dihydroxyphenylacetaldehyde + Ammonia + Hydrogen peroxide (R04300, EC 1.4.3.4). Catalysed by monoamine oxidase: DCC35_18265.
3-Methoxytyramine <=> 3-Methoxy-4-hydroxyphenylacetaldehyde. 3-Methoxytyramine + H2O + Oxygen <=> 3-Methoxy-4-hydroxyphenylacetaldehyde + Hydrogen peroxide + Ammonia (R04890, EC 1.4.3.4). Catalysed by monoamine oxidase: DCC35_18265.
5-Oxoproline <=> L-Glutamate. ATP + 5-Oxoproline + 2 H2O <=> ADP + Orthophosphate + L-Glutamate (R00251, EC 3.5.2.9). Catalysed by 5-oxoprolinase (ATP-hydrolysing) subunit A: DCC35_03365; 5-oxoprolinase (ATP-hydrolysing) subunit C: DCC35_03375.
Propanoate <=> Propanoyl-CoA. ATP + Propanoate + CoA <=> AMP + Diphosphate + Propanoyl-CoA (R00925, EC 6.2.1.1). Catalysed by acetyl-CoA synthetase: acs.
D-Tagatose 6-phosphate <=> D-Tagatose 1,6-bisphosphate. D-Tagatose 6-phosphate + ATP <=> D-Tagatose 1,6-bisphosphate + ADP (R03236, EC 2.7.1.11). Catalysed by 6-phosphofructokinase 1: pfkA.
D-Tagatose 6-phosphate <=> D-Tagatose 1,6-bisphosphate. CTP + D-Tagatose 6-phosphate <=> CDP + D-Tagatose 1,6-bisphosphate (R03237, EC 2.7.1.11). Catalysed by 6-phosphofructokinase 1: pfkA.
D-Tagatose 6-phosphate <=> D-Tagatose 1,6-bisphosphate. UTP + D-Tagatose 6-phosphate <=> UDP + D-Tagatose 1,6-bisphosphate (R03238, EC 2.7.1.11). Catalysed by 6-phosphofructokinase 1: pfkA.
D-Tagatose 6-phosphate <=> D-Tagatose 1,6-bisphosphate. ITP + D-Tagatose 6-phosphate <=> IDP + D-Tagatose 1,6-bisphosphate (R03239, EC 2.7.1.11). Catalysed by 6-phosphofructokinase 1: pfkA.
myo-Inositol 4-phosphate <=> myo-Inositol. myo-Inositol 4-phosphate + H2O <=> myo-Inositol + Orthophosphate (R01186, EC 3.1.3.25). Catalysed by myo-inositol-1(or 4)-monophosphatase: DCC35_01055.
4-Aminobutyraldehyde <=> 4-Aminobutanoate. 4-Aminobutyraldehyde + NADP+ + H2O <=> 4-Aminobutanoate + NADPH + H+ (R01986, EC 1.2.1.3). Catalysed by aldehyde dehydrogenase (NAD+): DCC35_02750.
4-Aminobutyraldehyde <=> 4-Aminobutanoate. 4-Aminobutyraldehyde + NAD+ + H2O <=> 4-Aminobutanoate + NADH + H+ (R02549, EC 1.2.1.3). Catalysed by aldehyde dehydrogenase (NAD+): DCC35_02750.
Agmatine <=> N1-[(S)-3-amino-3-carboxypropyl]agmatine. N1-[(S)-3-amino-3-carboxypropyl]agmatine + NADP+ + H2O <=> Agmatine + L-Aspartate 4-semialdehyde + NADPH + H+ (R13291, EC 1.5.1.55). Catalysed by carboxyaminopropylagmatine dehydrogenase: DCC35_11210.
N1-[(S)-3-amino-3-carboxypropyl]agmatine <=> N1-(3-Aminopropyl)agmatine. N1-[(S)-3-amino-3-carboxypropyl]agmatine <=> N1-(3-Aminopropyl)agmatine + CO2 (R13284, EC 4.1.1.127). Catalysed by carboxyaminopropylagmatine decarboxylase: nspC (DCC35_11215).
L-Noradrenaline <=> 3,4-Dihydroxymandelaldehyde. L-Noradrenaline + H2O + Oxygen <=> 3,4-Dihydroxymandelaldehyde + Ammonia + Hydrogen peroxide (R02532, EC 1.4.3.4). Catalysed by monoamine oxidase: DCC35_18265.
3,4-Dihydroxymandelaldehyde <=> L-Adrenaline. L-Adrenaline + H2O + Oxygen <=> 3,4-Dihydroxymandelaldehyde + Methylamine + Hydrogen peroxide (R02919, EC 1.4.3.4). Catalysed by monoamine oxidase: DCC35_18265.
L-Metanephrine <=> 3-Methoxy-4-hydroxyphenylglycolaldehyde. L-Metanephrine + H2O + Oxygen <=> 3-Methoxy-4-hydroxyphenylglycolaldehyde + Hydrogen peroxide + Methylamine (R04894, EC 1.4.3.4). Catalysed by monoamine oxidase: DCC35_18265.
L-Normetanephrine <=> 3-Methoxy-4-hydroxyphenylglycolaldehyde. L-Normetanephrine + H2O + Oxygen <=> 3-Methoxy-4-hydroxyphenylglycolaldehyde + Ammonia + Hydrogen peroxide (R04893, EC 1.4.3.4). Catalysed by monoamine oxidase: DCC35_18265.
L-Glutamate 5-semialdehyde <=> L-Glutamate. L-Glutamate 5-semialdehyde + NAD+ + H2O <=> L-Glutamate + NADH + H+ (R00245, EC 1.2.1.88). Catalysed by 1-pyrroline-5-carboxylate dehydrogenase: pruA.
3'-Phosphoadenylyl sulfate <=> Adenylyl sulfate. 3'-Phosphoadenylyl sulfate + H2O <=> Adenylyl sulfate + Orthophosphate (R00508, EC 3.1.3.7). Catalysed by 3'(2'), 5'-bisphosphate nucleotidase: cysQ (DCC35_01155); bifunctional oligoribonuclease and PAP phosphatase NrnA: DCC35_19235.
Lactose <=> alpha-D-Glucose + D-Galactose. Lactose + H2O <=> alpha-D-Glucose + D-Galactose (R01678, EC 3.2.1.23). Catalysed by beta-galactosidase: DCC35_09180.
sn-Glycerol 3-phosphate <=> Glycerone phosphate. sn-Glycerol 3-phosphate + NAD+ <=> Glycerone phosphate + NADH + H+ (R00842, EC 1.1.1.94). Catalysed by glycerol-3-phosphate dehydrogenase (NAD(P)+): DCC35_16885.
sn-Glycerol 3-phosphate <=> Glycerone phosphate. sn-Glycerol 3-phosphate + NADP+ <=> Glycerone phosphate + NADPH + H+ (R00844, EC 1.1.1.94). Catalysed by glycerol-3-phosphate dehydrogenase (NAD(P)+): DCC35_16885.
sn-Glycerol 3-phosphate <=> Glycerol. ATP + Glycerol <=> ADP + sn-Glycerol 3-phosphate (R00847, EC 2.7.1.30). Catalysed by glycerol kinase: glpK (DCC35_17450).
N-Acetyl-D-glucosamine 6-phosphate <=> N-Acetylmuramic acid 6-phosphate. (R)-Lactate + N-Acetyl-D-glucosamine 6-phosphate <=> N-Acetylmuramic acid 6-phosphate + H2O (R08555, EC 4.2.1.126). Catalysed by N-acetylmuramic acid 6-phosphate etherase: murQ (DCC35_00330).
Phytic acid <=> D-myo-Inositol 1,2,4,5,6-pentakisphosphate. Phytic acid + H2O <=> D-myo-Inositol 1,2,4,5,6-pentakisphosphate + Orthophosphate (R03371, EC 3.1.3.8). Catalysed by 3-phytase: DCC35_14875.
Globotriaosylceramide <=> Globoside. H2O + Globoside <=> N-Acetyl-D-galactosamine + Globotriaosylceramide (R05963, EC 3.2.1.52). Catalysed by hexosaminidase: DCC35_07550, DCC35_13525.
GM3 <=> GM2. GM2 + H2O <=> GM3 + N-Acetyl-D-galactosamine (R06004, EC 3.2.1.52). Catalysed by hexosaminidase: DCC35_07550, DCC35_13525.
5-Dehydro-4-deoxy-D-glucuronate <=> (4S)-4,6-Dihydroxy-2,5-dioxohexanoate (R04383, EC 5.3.1.17). Catalysed by 4-deoxy-L-threo-5-hexosulose-uronate ketol-isomerase: DCC35_00275.
4-Deoxy-L-threo-hex-4-enopyranuronate <=> 5-Dehydro-4-deoxy-D-glucuronate (R13196, EC 4.2.99.25). Catalysed by unsaturated pyranuronate lyase: DCC35_17605.
Cardiolipin <=> Phosphatidylglycerol. 2 Phosphatidylglycerol <=> Cardiolipin + Glycerol (R07390, EC 2.7.8.-). Catalysed by cardiolipin synthase A/B: cls (DCC35_07575).
D-Glucose 6-phosphate <=> D-Glucose. ATP + D-Glucose <=> ADP + D-Glucose 6-phosphate (R00299, EC 2.7.1.2). Catalysed by glucokinase: DCC35_01770, DCC35_07395.
D-Glucose 6-phosphate <=> D-Fructose 6-phosphate (R00771, EC 5.3.1.9). Catalysed by glucose-6-phosphate isomerase: DCC35_00625.
Lactosylceramide <=> Glucosylceramide. Lactosylceramide + H2O <=> Glucosylceramide + D-Galactose (R03355, EC 3.2.1.23). Catalysed by beta-galactosidase: DCC35_09180.
Lactosylceramide sulfate <=> Gangliotriaosylceramide-II3 sulfate. Gangliotriaosylceramide-II3 sulfate + H2O <=> Lactosylceramide sulfate + N-Acetyl-D-galactosamine (R12963, EC 3.2.1.52). Catalysed by hexosaminidase: DCC35_07550, DCC35_13525.
Cys-Gly <=> Glycine + L-Cysteine. Cys-Gly + H2O <=> L-Cysteine + Glycine (R00899, EC 3.4.11.2). Catalysed by aminopeptidase N: DCC35_04230.
R-S-Cysteinylglycine <=> S-Substituted L-cysteine. R-S-Cysteinylglycine + H2O <=> S-Substituted L-cysteine + Glycine (R04951, EC 3.4.11.2). Catalysed by aminopeptidase N: DCC35_04230.
Glutathione disulfide <=> Glutathione. Hydrogen peroxide + 2 Glutathione <=> Glutathione disulfide + 2 H2O (R00274, EC 1.11.1.9). Catalysed by glutathione peroxidase: DCC35_13465.
Peptide <=> L-Proline. Peptide + H2O <=> L-Proline + Peptide (R00135, EC 3.4.11.5). Catalysed by proline iminopeptidase: DCC35_18875, DCC35_19545, DCC35_19555.
4-Hydroxy-2-oxoglutarate <=> Glyoxylate. 4-Hydroxy-2-oxoglutarate <=> Pyruvate + Glyoxylate (R00470, EC 4.1.3.42). Catalysed by 2-dehydro-3-deoxyphosphogluconate aldolase / (4S)-4-hydroxy-2-oxoglutarate aldolase: DCC35_00195, DCC35_17630.
L-Asparagine <=> L-Aspartate. L-Asparagine + H2O <=> L-Aspartate + Ammonia (R00485, EC 3.5.1.1). Catalysed by L-asparaginase / beta-aspartyl-peptidase: DCC35_17305.
L-Asparagine <=> L-Aspartate. ATP + L-Aspartate + L-Glutamine + H2O <=> AMP + Diphosphate + L-Asparagine + L-Glutamate (R00578, EC 6.3.5.4). Catalysed by asparagine synthase (glutamine-hydrolysing): asnB (DCC35_02530), asnB (DCC35_05985).
ITP <=> IMP. ITP + H2O <=> IMP + Diphosphate (R00720, EC 3.6.1.66). Catalysed by XTP/dITP diphosphohydrolase: rdgB.
ITP <=> IDP. ATP + IDP <=> ADP + ITP (R00722, EC 2.7.4.6). Catalysed by nucleoside-diphosphate kinase: DCC35_19240.
Ethanol <=> Acetaldehyde. Ethanol + NADP+ <=> Acetaldehyde + NADPH + H+ (R00746, EC 1.1.1.2). Catalysed by alcohol dehydrogenase (NADP+): DCC35_11485; alcohol dehydrogenase (NADP+): DCC35_10840.
Dolichyl phosphate D-mannose <=> GDP-mannose + Dolichyl phosphate. GDP-mannose + Dolichyl phosphate <=> GDP + Dolichyl phosphate D-mannose (R01009, EC 2.4.1.83). Catalysed by dolichol-phosphate mannosyltransferase: DCC35_08040.
2-Oxosuccinamate <=> Oxaloacetate. 2-Oxosuccinamate + H2O <=> Oxaloacetate + Ammonia (R00348, EC 3.5.1.3). Catalysed by omega-amidase: DCC35_03200.
Acyl-[acyl-carrier protein] <=> trans-2,3-Dehydroacyl-[acyl-carrier protein]. Acyl-[acyl-carrier protein] + NADP+ <=> trans-2,3-Dehydroacyl-[acyl-carrier protein] + NADPH + H+ (R01404, EC 1.3.1.10). Catalysed by enoyl-[acyl-carrier protein] reductase I: DCC35_08495.
Cob(I)alamin <=> Cobamide coenzyme. ATP + Cob(I)alamin <=> Triphosphate + Cobamide coenzyme (R01492, EC 2.5.1.17). Catalysed by cob(I)alamin adenosyltransferase: DCC35_18085.
Deoxycytidine <=> dCMP. dCMP + H2O <=> Deoxycytidine + Orthophosphate (R01664, EC 3.1.3.5). Catalysed by 5'/3'-nucleotidase: DCC35_09445.
Pyridoxal <=> Pyridoxamine. Pyridoxamine + H2O + Oxygen <=> Pyridoxal + Ammonia + Hydrogen peroxide (R01710, EC 1.4.3.5). Catalysed by pyridoxamine 5'-phosphate oxidase: DCC35_14010, pdxH.
Pyridoxal <=> Pyridoxine. Pyridoxine + Oxygen <=> Pyridoxal + Hydrogen peroxide (R01711, EC 1.4.3.5). Catalysed by pyridoxamine 5'-phosphate oxidase: DCC35_14010, pdxH.
(R)-S-Lactoylglutathione <=> (R)-Lactate. (R)-S-Lactoylglutathione + H2O <=> Glutathione + (R)-Lactate (R01736, EC 3.1.2.6). Catalysed by hydroxyacylglutathione hydrolase: DCC35_06070, DCC35_11235, DCC35_12065, DCC35_17245.
O-Acetyl-L-homoserine <=> L-Homocysteine. O-Acetyl-L-homoserine + Thiosulfate + Thioredoxin + H+ <=> L-Homocysteine + Sulfite + Thioredoxin disulfide + Acetate (R02026). Catalysed by cystathionine gamma-synthase: DCC35_03325.
Imidazole-4-acetaldehyde <=> Imidazole-4-acetate. Imidazole-4-acetaldehyde + NAD+ + H2O <=> Imidazole-4-acetate + NADH + H+ (R04065, EC 1.2.1.3). Catalysed by aldehyde dehydrogenase (NAD+): DCC35_02750.
N-Methylhistamine <=> Methylimidazole acetaldehyde. N-Methylhistamine + H2O + Oxygen <=> Methylimidazole acetaldehyde + Ammonia + Hydrogen peroxide (R04674, EC 1.4.3.4). Catalysed by monoamine oxidase: DCC35_18265.
Nicotinamide-beta-riboside <=> Nicotinamide. Nicotinamide-beta-riboside + Orthophosphate <=> Nicotinamide + alpha-D-Ribose 1-phosphate (R02294, EC 2.4.2.1). Catalysed by purine-nucleoside phosphorylase: DCC35_07315.
Nicotinamide-beta-riboside <=> Nicotinamide D-ribonucleotide. Nicotinamide D-ribonucleotide + H2O <=> Nicotinamide-beta-riboside + Orthophosphate (R02323, EC 3.1.3.5). Catalysed by 5'/3'-nucleotidase: DCC35_09445.
Nicotinamide D-ribonucleotide <=> NAD+. ATP + Nicotinamide D-ribonucleotide <=> Diphosphate + NAD+ (R00137, EC 2.7.7.18). Catalysed by nicotinate-nucleotide adenylyltransferase: DCC35_04205.
Deoxycytidine <=> Deoxyuridine. Deoxycytidine + H2O <=> Deoxyuridine + Ammonia (R02485, EC 3.5.4.5). Catalysed by cytidine deaminase: cdd.
Deoxyuridine <=> dUMP. ATP + Deoxyuridine <=> ADP + dUMP (R02099, EC 2.7.1.21). Catalysed by thymidine kinase: DCC35_00725.
Deoxyuridine <=> dUMP. dUMP + H2O <=> Deoxyuridine + Orthophosphate (R02102, EC 3.1.3.5). Catalysed by 5'/3'-nucleotidase: DCC35_09445.
Deoxyuridine <=> Uracil. Deoxyuridine + Orthophosphate <=> Uracil + 2-Deoxy-D-ribose 1-phosphate (R02484, EC 2.4.2.3, 2.4.2.1). Catalysed by uridine phosphorylase: DCC35_08305; purine-nucleoside phosphorylase: DCC35_07315.
(R)-S-Lactoylglutathione <=> Methylglyoxal. (R)-S-Lactoylglutathione <=> Glutathione + Methylglyoxal (R02530, EC 4.4.1.5). Catalysed by lactoylglutathione lyase: DCC35_13825.
beta-D-Fructose 6-phosphate <=> alpha-D-Glucose 6-phosphate. alpha-D-Glucose 6-phosphate <=> beta-D-Fructose 6-phosphate (R02740, EC 5.3.1.9). Catalysed by glucose-6-phosphate isomerase: DCC35_00625.
2-Deoxy-D-ribose 5-phosphate <=> D-Glyceraldehyde 3-phosphate. 2-Deoxy-D-ribose 5-phosphate <=> D-Glyceraldehyde 3-phosphate + Acetaldehyde (R01066, EC 4.1.2.4). Catalysed by deoxyribose-phosphate aldolase: deoC (DCC35_00405).
3-Oxoacyl-[acyl-carrier protein] <=> (3R)-3-Hydroxyacyl-[acyl-carrier protein]. (3R)-3-Hydroxyacyl-[acyl-carrier protein] + NADP+ <=> 3-Oxoacyl-[acyl-carrier protein] + NADPH + H+ (R02767, EC 1.1.1.100). Catalysed by 3-oxoacyl-[acyl-carrier protein] reductase: fabG, DCC35_17615, DCC35_17735, DCC35_20095.
(3R)-3-Hydroxyacyl-[acyl-carrier protein] <=> trans-2,3-Dehydroacyl-[acyl-carrier protein]. (3R)-3-Hydroxyacyl-[acyl-carrier protein] <=> trans-2,3-Dehydroacyl-[acyl-carrier protein] + H2O (R10208, EC 4.2.1.59). Catalysed by UDP-3-O-[3-hydroxymyristoyl] N-acetylglucosamine deacetylase / 3-hydroxyacyl-[acyl-carrier-protein] dehydratase: DCC35_06470.
UDP-N-acetylmuramoyl-L-alanine <=> UDP-N-acetylmuramoyl-L-alanyl-D-glutamate. ATP + UDP-N-acetylmuramoyl-L-alanine + D-Glutamate <=> ADP + Orthophosphate + UDP-N-acetylmuramoyl-L-alanyl-D-glutamate (R02783, EC 6.3.2.9). Catalysed by UDP-N-acetylmuramoylalanine--D-glutamate ligase: murD (DCC35_07270).
UDP-N-acetylmuramoyl-L-alanyl-gamma-D-glutamyl-L-lysine <=> UDPMurNAc(oyl-L-Ala-D-gamma-Glu-L-Lys-D-Ala-D-Ala). ATP + UDP-N-acetylmuramoyl-L-alanyl-gamma-D-glutamyl-L-lysine + D-Alanyl-D-alanine <=> ADP + Orthophosphate + UDPMurNAc(oyl-L-Ala-D-gamma-Glu-L-Lys-D-Ala-D-Ala) (R04573, EC 6.3.2.10). Catalysed by Alr-MurF fusion protein: DCC35_00965; UDP-N-acetylmuramoyl-tripeptide--D-alanyl-D-alanine ligase: DCC35_03175.
UDPMurNAc(oyl-L-Ala-D-gamma-Glu-L-Lys-D-Ala-D-Ala) <=> MurAc(oyl-L-Ala-D-gamma-Glu-L-Lys-D-Ala-D-Ala)-diphospho-undecaprenol. UDPMurNAc(oyl-L-Ala-D-gamma-Glu-L-Lys-D-Ala-D-Ala) + di-trans,poly-cis-Undecaprenyl phosphate <=> UMP + MurAc(oyl-L-Ala-D-gamma-Glu-L-Lys-D-Ala-D-Ala)-diphospho-undecaprenol (R05629, EC 2.7.8.13). Catalysed by phospho-N-acetylmuramoyl-pentapeptide-transferase: DCC35_07265.
MurAc(oyl-L-Ala-D-gamma-Glu-L-Lys-D-Ala-D-Ala)-diphospho-undecaprenol <=> Undecaprenyl-diphospho-N-acetylmuramoyl-(N-acetylglucosamine)-L-alanyl-gamma-D-glutamyl-L-lysyl-D-alanyl-D-alanine. MurAc(oyl-L-Ala-D-gamma-Glu-L-Lys-D-Ala-D-Ala)-diphospho-undecaprenol + UDP-N-acetyl-alpha-D-glucosamine <=> Undecaprenyl-diphospho-N-acetylmuramoyl-(N-acetylglucosamine)-L-alanyl-gamma-D-glutamyl-L-lysyl-D-alanyl-D-alanine + UDP (R05662, EC 2.4.1.227). Catalysed by UDP-N-acetylglucosamine--N-acetylmuramyl-(pentapeptide) pyrophosphoryl-undecaprenol N-acetylglucosamine transferase: murG.
XTP <=> Xanthosine 5'-phosphate. XTP + H2O <=> Xanthosine 5'-phosphate + Diphosphate (R02720, EC 3.6.1.66). Catalysed by XTP/dITP diphosphohydrolase: rdgB.
5-Hydroxyindoleacetaldehyde <=> Serotonin. Serotonin + H2O + Oxygen <=> 5-Hydroxyindoleacetaldehyde + Ammonia + Hydrogen peroxide (R02908, EC 1.4.3.4). Catalysed by monoamine oxidase: DCC35_18265.
Pantetheine <=> Pantetheine 4'-phosphate. ATP + Pantetheine <=> ADP + Pantetheine 4'-phosphate (R02971, EC 2.7.1.33). Catalysed by type III pantothenate kinase: DCC35_11565.
UDP-N-acetylmuramoyl-L-alanine <=> UDP-N-acetylmuramate. ATP + UDP-N-acetylmuramate + L-Alanine <=> ADP + Orthophosphate + UDP-N-acetylmuramoyl-L-alanine (R03193, EC 6.3.2.8). Catalysed by UDP-N-acetylmuramate--alanine ligase: DCC35_07285.
O-Acetyl-L-homoserine <=> L-Cystathionine. O-Acetyl-L-homoserine + L-Cysteine <=> L-Cystathionine + Acetate (R03217, EC 2.5.1.48). Catalysed by cystathionine gamma-synthase: DCC35_03325.
4-Trimethylammoniobutanal <=> 4-Trimethylammoniobutanoate. 4-Trimethylammoniobutanal + NAD+ + H2O <=> 4-Trimethylammoniobutanoate + NADH + H+ (R03283, EC 1.2.1.3). Catalysed by aldehyde dehydrogenase (NAD+): DCC35_02750.
3-Carboxy-cis,cis-muconate <=> 3,4-Dihydroxybenzoate. 3,4-Dihydroxybenzoate + Oxygen <=> 3-Carboxy-cis,cis-muconate (R01631, EC 1.13.11.3). Catalysed by protocatechuate 3,4-dioxygenase, beta subunit: DCC35_06840.
3'-AMP <=> Adenosine. 3'-AMP + H2O <=> Adenosine + Orthophosphate (R01562, EC 3.1.3.6). Catalysed by 5'/3'-nucleotidase: DCC35_09445.
3'-UMP <=> Uridine. 3'-UMP + H2O <=> Uridine + Orthophosphate (R01877, EC 3.1.3.6). Catalysed by 5'/3'-nucleotidase: DCC35_09445.
Carbamate <=> Carbamoyl phosphate. ATP + Carbamate <=> ADP + Carbamoyl phosphate (R01395, EC 6.3.5.5). Catalysed by carbamoyl-phosphate synthase large subunit: DCC35_00075; carbamoyl-phosphate synthase small subunit: DCC35_04470.
D-Allose 6-phosphate <=> D-Allulose 6-phosphate (R09030, EC 5.3.1.6). Catalysed by ribose 5-phosphate isomerase B: rpiB.
L-Selenocysteine <=> L-Alanine + Hydrogen selenide. L-Selenocysteine + Reduced acceptor <=> Hydrogen selenide + L-Alanine + Acceptor (R03599, EC 4.4.1.16). Catalysed by cysteine desulfurase / selenocysteine lyase: DCC35_09945.
Glutaminyl-tRNA <=> L-Glutamine. ATP + L-Glutamine + tRNA(Gln) <=> AMP + Diphosphate + Glutaminyl-tRNA (R03652, EC 6.1.1.18). Catalysed by glutaminyl-tRNA synthetase: DCC35_11525.
Aminoacetone <=> Methylglyoxal. Aminoacetone + H2O + Oxygen <=> Methylglyoxal + Ammonia + Hydrogen peroxide (R02529, EC 1.4.3.4). Catalysed by monoamine oxidase: DCC35_18265.
Glutaminyl-tRNA <=> L-Glutamyl-tRNA(Gln). Glutaminyl-tRNA + L-Glutamate + Orthophosphate + ADP <=> L-Glutamyl-tRNA(Gln) + L-Glutamine + ATP + H2O (R03905, EC 6.3.5.7). Catalysed by aspartyl-tRNA(Asn)/glutamyl-tRNA(Gln) amidotransferase subunit A: gatA (DCC35_06150); aspartyl-tRNA(Asn)/glutamyl-tRNA(Gln) amidotransferase subunit B: gatB (DCC35_09055); aspartyl-tRNA(Asn)/glutamyl-tRNA(Gln) amidotransferase subunit C: DCC35_18100.
3'-CMP <=> Cytidine. 3'-CMP + H2O <=> Cytidine + Orthophosphate (R02370, EC 3.1.3.6). Catalysed by 5'/3'-nucleotidase: DCC35_09445.
Globoside <=> alpha-D-Galactosyl-(1->4)-beta-D-galactosyl-(1->4)-beta-D-glucosyl-(1<->1)-ceramide. alpha-D-Galactosyl-(1->4)-beta-D-galactosyl-(1->4)-beta-D-glucosyl-(1<->1)-ceramide + N-Acetyl-D-galactosamine <=> Globoside + H2O (R04184, EC 3.2.1.52). Catalysed by hexosaminidase: DCC35_07550, DCC35_13525.
N-Acetyl-D-galactosaminyl-(N-acetylneuraminyl)-D-galactosyl-D-glucosylceramide <=> GM3. N-Acetyl-D-galactosaminyl-(N-acetylneuraminyl)-D-galactosyl-D-glucosylceramide + H2O <=> GM3 + N-Acetyl-D-galactosamine (R04586, EC 3.2.1.52). Catalysed by hexosaminidase: DCC35_07550, DCC35_13525.
3-(3-Hydroxyphenyl)propanoic acid <=> 3-(2,3-Dihydroxyphenyl)propanoate. 3-(3-Hydroxyphenyl)propanoic acid + Oxygen + NADH + H+ <=> 3-(2,3-Dihydroxyphenyl)propanoate + H2O + NAD+ (R06786, EC 1.14.13.127). Catalysed by 3-(3-hydroxy-phenyl)propionate hydroxylase: DCC35_10300.
5-Hydroxyindoleacetaldehyde <=> 5-Hydroxyindoleacetate. 5-Hydroxyindoleacetaldehyde + NAD+ + H2O <=> 5-Hydroxyindoleacetate + H+ + NADH (R04903, EC 1.2.1.3). Catalysed by aldehyde dehydrogenase (NAD+): DCC35_02750.
5-Hydroxykynurenamine <=> 4,6-Dihydroxyquinoline. 5-Hydroxykynurenamine + H2O + Oxygen <=> 4,6-Dihydroxyquinoline + Ammonia + Hydrogen peroxide + H2O (R04908, EC 1.4.3.4). Catalysed by monoamine oxidase: DCC35_18265.
5-Hydroxykynurenamine <=> 5-Hydroxykynurenine. 5-Hydroxykynurenamine + CO2 <=> 5-Hydroxykynurenine (R04909, EC 4.1.1.28). Catalysed by aromatic-L-amino-acid/L-tryptophan decarboxylase: DCC35_17975.
L-Selenocysteine <=> L-Selenocystathionine. O-Phosphorylhomoserine + L-Selenocysteine <=> L-Selenocystathionine + Orthophosphate (R04944, EC 2.5.1.48). Catalysed by cystathionine gamma-synthase: DCC35_03325.
L-Selenocystathionine <=> Selenohomocysteine. L-Selenocystathionine + H2O <=> Selenohomocysteine + Ammonia + Pyruvate (R04941, EC 4.4.1.13). Catalysed by cysteine-S-conjugate beta-lyase: DCC35_16780.
Selenohomocysteine <=> L-Selenomethionine. Selenohomocysteine + 5-Methyltetrahydropteroyltri-L-glutamate <=> L-Selenomethionine + Tetrahydropteroyltri-L-glutamate (R09365, EC 2.1.1.13). Catalysed by 5-methyltetrahydrofolate--homocysteine methyltransferase: DCC35_09005, DCC35_09010.
L-Selenomethionine <=> Methaneselenol. L-Selenomethionine + H2O <=> Methaneselenol + Ammonia + 2-Oxobutanoate (R04770, EC 4.4.1.11). Catalysed by methionine-gamma-lyase: DCC35_02055.
L-Selenomethionine <=> Selenomethionyl-tRNA(Met). ATP + L-Selenomethionine + tRNA(Met) <=> AMP + Diphosphate + Selenomethionyl-tRNA(Met) (R04773, EC 6.1.1.10). Catalysed by methionyl-tRNA synthetase: DCC35_08225.
L-Selenocysteine <=> L-Selenocystathionine. O-Succinyl-L-homoserine + L-Selenocysteine <=> L-Selenocystathionine + Succinate (R04946, EC 2.5.1.48). Catalysed by cystathionine gamma-synthase: DCC35_03325.
GA2 <=> Lactosylceramide. GA2 + H2O <=> Lactosylceramide + N-Acetyl-D-galactosamine (R03492, EC 3.2.1.52). Catalysed by hexosaminidase: DCC35_07550, DCC35_13525.
Guanosine 3'-phosphate <=> Guanosine. Guanosine 3'-phosphate + H2O <=> Guanosine + Orthophosphate (R02148, EC 3.1.3.6). Catalysed by 5'/3'-nucleotidase: DCC35_09445.
trans-3-Chloroacrylic acid <=> trans-3-Chloroallyl aldehyde. trans-3-Chloroallyl aldehyde + H2O <=> trans-3-Chloroacrylic acid + 2 H+ (R05237, EC 1.2.1.3). Catalysed by aldehyde dehydrogenase (NAD+): DCC35_02750.
cis-3-Chloroacrylic acid <=> cis-3-Chloroallyl aldehyde. cis-3-Chloroallyl aldehyde + H2O <=> cis-3-Chloroacrylic acid + 2 H+ (R05238, EC 1.2.1.3). Catalysed by aldehyde dehydrogenase (NAD+): DCC35_02750.
Chloroacetic acid <=> Chloroacetaldehyde. Chloroacetaldehyde + NAD+ + H2O <=> Chloroacetic acid + NADH + H+ (R05286, EC 1.2.1.3). Catalysed by aldehyde dehydrogenase (NAD+): DCC35_02750.
Chloroacetic acid <=> Glycolate. Chloroacetic acid + H2O <=> Glycolate + Hydrochloric acid (R05287, EC 3.8.1.2). Catalysed by 2-haloacid dehalogenase: DCC35_19680.
4-Chlorocatechol <=> 5-Chloro-2-hydroxymuconic semialdehyde. 4-Chlorocatechol + Oxygen <=> 5-Chloro-2-hydroxymuconic semialdehyde (R05406, EC 1.13.11.2). Catalysed by catechol 2,3-dioxygenase: DCC35_12010.
Linamarin <=> Acetone cyanohydrin. Linamarin + H2O <=> Acetone cyanohydrin + beta-D-Glucose (R10040, EC 3.2.1.21). Catalysed by beta-glucosidase: DCC35_06805, DCC35_07045, DCC35_09185.
L-Allothreonine <=> L-2-Amino-3-oxobutanoic acid. L-Allothreonine + NADP+ <=> L-2-Amino-3-oxobutanoic acid + NADPH + H+ (R10851, EC 1.1.1.381). Catalysed by 3-hydroxy acid dehydrogenase / malonic semialdehyde reductase: DCC35_06370.
(S)-2-Aminobutanoate <=> 2-Oxobutanoate. (S)-2-Aminobutanoate + 2-Oxoglutarate <=> 2-Oxobutanoate + L-Glutamate (R10991, EC 2.6.1.42). Catalysed by branched-chain amino acid aminotransferase: DCC35_10540, DCC35_18080, DCC35_19340.
H. pylori KDO2-lipid IVA <=> Stearoyl-KDO2-lipid IVA. Octadecanoyl-[acyl-carrier protein] + H. pylori KDO2-lipid IVA <=> Stearoyl-KDO2-lipid IVA + Acyl-carrier protein (R12193, EC 2.3.1.-). Catalysed by Kdo2-lipid IVA lauroyltransferase/acyltransferase: DCC35_10160.
Daidzin <=> Daidzein. Daidzin + H2O <=> Daidzein + beta-D-Glucose (R13051, EC 3.2.1.21). Catalysed by beta-glucosidase: DCC35_06805, DCC35_07045, DCC35_09185.
Acyl-[acyl-carrier protein] + Malonyl-[acyl-carrier protein] <=> 3-Oxoacyl-[acyl-carrier protein] + CO2 + Acyl-carrier protein (R02768, EC 2.3.1.179). Catalysed by 3-oxoacyl-[acyl-carrier-protein] synthase II: fabF.

[Other genes on the map]
DCC35_08095: cytochrome oxidase subunit III [K00406]
DCC35_10340: acyl-CoA desaturase [K00507; EC 1.14.19.1]
atpB (DCC35_03070): ATP synthase F0 subunit A [K02108]
atpF (DCC35_03080): ATP synthase F0 subunit B [K02109]
atpE (DCC35_03075): ATP synthase F0 subunit C [K02110]
DCC35_03090: F0F1 ATP synthase subunit alpha [K02111; EC 7.1.2.2, 7.2.2.1]
DCC35_05925: F0F1 ATP synthase subunit beta [K02112; EC 7.1.2.2, 7.2.2.1]
atpH (DCC35_03085): ATP synthase F1 subunit delta [K02113]
atpC (DCC35_05930): ATP synthase F1 subunit epsilon [K02114]
atpG (DCC35_03095): ATP synthase F1 subunit gamma [K02115]
DCC35_07675: cytochrome c oxidase subunit I [K02274; EC 7.1.1.9]
DCC35_07670: cytochrome C oxidase subunit II [K02275; EC 7.1.1.9]
DCC35_07695: cytochrome oxidase subunit III [K02276; EC 7.1.1.9]
DCC35_07700: cytochrome oxidase subunit III [K02276; EC 7.1.1.9]
DCC35_07705: hypothetical protein [K02277; EC 7.1.1.9]
nagB (DCC35_07545): glucosamine-6-phosphate deaminase [K02564; EC 3.5.99.6]
nagB (DCC35_19520): glucosamine-6-phosphate deaminase [K02564; EC 3.5.99.6]
DCC35_07255: cell division protein [K03587; EC 3.4.16.4]
DCC35_14455: FAD-dependent oxidoreductase [K03885; EC 1.6.5.9]
DCC35_03040: hypothetical protein [K05366; EC 2.4.99.28, 3.4.16.4]
DCC35_09835: hypothetical protein [K05366; EC 2.4.99.28, 3.4.16.4]
pbpC (DCC35_05385): penicillin-binding protein 1C [K05367; EC 2.4.99.28]
mrdA (DCC35_00705): penicillin-binding protein 2 [K05515; EC 3.4.16.4]
DCC35_15745: D-alanyl-D-alanine carboxypeptidase [K07259; EC 3.4.16.4, 3.4.21.-]
DCC35_05045: phytoene desaturase [K10210; EC 1.14.99.44]
DCC35_08085: cytochrome C oxidase Cbb3 [K15862; EC 7.1.1.9]

[Modules complete in this genome]
Tryptophan biosynthesis, chorismate => tryptophan (M00023)
Tetrahydrofolate biosynthesis, GTP => THF (M00126)
C10-C20 isoprenoid biosynthesis, bacteria (M00364)
Guanine ribonucleotide biosynthesis, IMP => GDP,GTP (M00050)
Pyrimidine ribonucleotide biosynthesis, UMP => UDP/UTP,CDP/CTP (M00052)
Deoxyribonucleotide biosynthesis, ADP/GDP/CDP/UDP => dATP/dGTP/dCTP/dUTP (M00053)
beta-Oxidation, acyl-CoA synthesis (M00086)
CMP-KDO biosynthesis, ribulose-5P => CMP-KDO (M00063)
C1-unit interconversion, prokaryotes (M00140)
Histidine degradation, histidine => N-formiminoglutamate => glutamate (M00045)
Citrate cycle, first carbon oxidation, oxaloacetate => 2-oxoglutarate (M00010)
Glyoxylate cycle (M00012)
Glycolysis, core module involving three-carbon compounds (M00002)
Gluconeogenesis, oxaloacetate => fructose-6P (M00003)
PRPP biosynthesis, ribose-5P => PRPP (M00005)
Glycolysis (Embden-Meyerhof pathway), glucose => pyruvate (M00001)
NAD biosynthesis, aspartate => quinolinate => NAD (M00115)
Pentose phosphate pathway, non-oxidative phase, fructose-6P => ribose-5P (M00007)
Coenzyme A biosynthesis, pantothenate => CoA (M00120)
Heme biosynthesis, plants and bacteria, glutamate => heme (M00121)
Biotin biosynthesis, pimeloyl-ACP/CoA => biotin (M00123)
C5 isoprenoid biosynthesis, non-mevalonate pathway (M00096)
Lycopene biosynthesis, geranylgeranyl-PP => lycopene (M00097)
Assimilatory sulfate reduction, sulfate => H2S (M00176)
Cytochrome c oxidase, prokaryotes (M00155)
Glycine cleavage system (M00621)
Galacturonate degradation, bacteria, galacturonate => pyruvate + glyceraldehyde-3P (M00631)
F-type ATPase, prokaryotes and chloroplasts (M00157)
Leucine biosynthesis, 2-oxoisovalerate => 2-oxoisocaproate (M00432)
Fatty acid biosynthesis, initiation (M00082)
Fatty acid biosynthesis, elongation (M00083)
Pyruvate oxidation, pyruvate => acetyl-CoA (M00307)
dTDP-L-Rha biosynthesis, Glc-1P => dTDP-L-Rha (M00793)
Proline degradation, proline => glutamate (M00970)
Proline metabolism (M00972)
UDP-GalNAcA biosynthesis, UDP-GlcNAc => UDP-GalNAcA (M01036)
Zeaxanthin biosynthesis, lycopene => beta-carotene => zeaxanthin (M01045)
GDP-Man biosynthesis, Fru-6P => GDP-Man (M01000)

[Related pathways]
Glycolysis / Gluconeogenesis; Citrate cycle (TCA cycle); Pentose phosphate pathway; Pentose and glucuronate interconversions; Fructose and mannose metabolism; Galactose metabolism; Ascorbate and aldarate metabolism; Fatty acid biosynthesis; Fatty acid degradation; Ubiquinone and other terpenoid-quinone biosynthesis; Oxidative phosphorylation; Arginine biosynthesis; Purine metabolism; Pyrimidine metabolism; Alanine, aspartate and glutamate metabolism; Glycine, serine and threonine metabolism; Monobactam biosynthesis; Cysteine and methionine metabolism; Valine, leucine and isoleucine degradation; Valine, leucine and isoleucine biosynthesis; Lysine biosynthesis; Lysine degradation; Arginine and proline metabolism; Histidine metabolism; Tyrosine metabolism; Phenylalanine metabolism; Chlorocyclohexane and chlorobenzene degradation; Benzoate degradation; Fluorobenzoate degradation; Tryptophan metabolism; Phenylalanine, tyrosine and tryptophan biosynthesis; Novobiocin biosynthesis; beta-Alanine metabolism; Selenocompound metabolism; Cyanoamino acid metabolism; D-Amino acid metabolism; Glutathione metabolism; Starch and sucrose metabolism; Other glycan degradation; Amino sugar and nucleotide sugar metabolism; Streptomycin biosynthesis; Polyketide sugar unit biosynthesis; Acarbose and validamycin biosynthesis; Lipopolysaccharide biosynthesis; O-Antigen nucleotide sugar biosynthesis; O-Antigen repeat unit biosynthesis; Exopolysaccharide biosynthesis; Peptidoglycan biosynthesis; Teichoic acid biosynthesis; Glycerolipid metabolism; Inositol phosphate metabolism; Glycerophospholipid metabolism; alpha-Linolenic acid metabolism; Sphingolipid metabolism; Pyruvate metabolism; Xylene degradation; Toluene degradation; Chloroalkane and chloroalkene degradation; Aminobenzoate degradation; Glyoxylate and dicarboxylate metabolism; Nitrotoluene degradation; Propanoate metabolism; Styrene degradation; Butanoate metabolism; C5-Branched dibasic acid metabolism; One carbon pool by folate; Methane metabolism; Thiamine metabolism; Riboflavin metabolism; Vitamin B6 metabolism; Nicotinate and nicotinamide metabolism; Pantothenate and CoA biosynthesis; Biotin metabolism; Lipoic acid metabolism; Folate biosynthesis; Porphyrin metabolism; Terpenoid backbone biosynthesis; Limonene degradation; Carotenoid biosynthesis; Pinene, camphor and geraniol degradation; Nitrogen metabolism; Sulfur metabolism; Caprolactam degradation; Degradation of flavonoids; Biosynthesis of various plant secondary metabolites; Biosynthesis of unsaturated fatty acids
